# Porphyrin metabolism - Vibrio parahaemolyticus O1:Kuk FDA_R31
KEGG pathway vpf00860
Organism: Vibrio parahaemolyticus O1:Kuk FDA_R31 (Prokaryotes > Bacteria > other Gammaproteobacteria > Vibrio)
The steps and any description are KEGG's general ones. This genome's genes are matched to them by orthology.
Class: Metabolism > Metabolism of cofactors and vitamins

Porphyrins are a group of chemical compounds with the backbone ring structure consisting of four linked pyrrole units. Metal complexes of porphyrins, as well as those of corrinoids with the one-carbon shorter ring structure, play important biological roles. They include iron-containing heme, magnesium-containing chlorophyll, nickel-containing coenzyme F430 and cobalt-containing cobamide (such as vitamin B12 coenzyme) as shown in this map.

## Heme biosynthesis, plants and bacteria, glutamate => heme (module M00121, complete in this genome)
1. L-Glutamate => L-Glutamyl-tRNA(Glu). tRNA(Glu) + L-Glutamate + ATP <=> L-Glutamyl-tRNA(Glu) + Diphosphate + AMP (R05578, EC 6.1.1.17). Catalysed by glutamyl-tRNA synthetase: gltX (M634_05820).
2. L-Glutamyl-tRNA(Glu) => (S)-4-Amino-5-oxopentanoate. L-Glutamyl-tRNA(Glu) + NADPH + H+ <=> (S)-4-Amino-5-oxopentanoate + tRNA(Glu) + NADP+ (R04109, EC 1.2.1.70). Catalysed by glutamyl-tRNA reductase: hemA (M634_05720).
3. (S)-4-Amino-5-oxopentanoate => 5-Aminolevulinate. 5-Aminolevulinate <=> (S)-4-Amino-5-oxopentanoate (R02272, EC 5.4.3.8). Catalysed by glutamate-1-semialdehyde 2,1-aminomutase: M634_14760.
4. 5-Aminolevulinate => Porphobilinogen. 2 5-Aminolevulinate <=> Porphobilinogen + 2 H2O (R00036, EC 4.2.1.24). Catalysed by porphobilinogen synthase: M634_02520.
5. Porphobilinogen => Hydroxymethylbilane. 4 Porphobilinogen + H2O <=> Hydroxymethylbilane + 4 Ammonia (R00084, EC 2.5.1.61). Catalysed by hydroxymethylbilane synthase: M634_01460.
6. Hydroxymethylbilane => Uroporphyrinogen III. Hydroxymethylbilane <=> Uroporphyrinogen III + H2O (R03165, EC 4.2.1.75). Catalysed by uroporphyrinogen-III synthase: M634_01465.
7. Uroporphyrinogen III => Coproporphyrinogen III. Uroporphyrinogen III <=> Coproporphyrinogen III + 4 CO2 (R03197, EC 4.1.1.37). Catalysed by uroporphyrinogen decarboxylase: hemE (M634_01060).
8. Coproporphyrinogen III => Protoporphyrinogen IX. Coproporphyrinogen III + Oxygen <=> Protoporphyrinogen IX + 2 CO2 + 2 H2O (R03220, EC 1.3.3.3). Catalysed by coproporphyrinogen III oxidase: M634_02110. Alternatively: Coproporphyrinogen III + 2 S-Adenosyl-L-methionine <=> Protoporphyrinogen IX + 2 CO2 + 2 L-Methionine + 2 5'-Deoxyadenosine (R06895, EC 1.3.98.3). Catalysed by oxygen-independent coproporphyrinogen III oxidase: M634_02570.
9. Protoporphyrinogen IX => Protoporphyrin. Protoporphyrinogen IX + 3 Quinone <=> Protoporphyrin + 3 Hydroquinone (R09489, EC 1.3.5.3). Catalysed by menaquinone-dependent protoporphyrinogen oxidase: M634_01725.
10. Protoporphyrin => Heme. Protoporphyrin + Fe2+ <=> Heme + 2 H+ (R00310, EC 4.98.1.1). Catalysed by protoporphyrin/coproporphyrin ferrochelatase: M634_06130.

## Cobalamin biosynthesis, cobyrinate a,c-diamide => cobalamin (module M00122, complete in this genome)
1. Cob(II)yrinate a,c diamide => Adenosyl cobyrinate a,c diamide. 2 ATP + 2 Cob(II)yrinate a,c diamide + [Reduced NADPH---hemoprotein reductase] <=> 2 Triphosphate + 2 Adenosyl cobyrinate a,c diamide + [Oxidized NADPH---hemoprotein reductase] (R12184, EC 2.5.1.17). Catalysed by cob(I)alamin adenosyltransferase: M634_12525.
2. Adenosyl cobyrinate a,c diamide => Adenosyl cobyrinate hexaamide. Adenosyl cobyrinate a,c diamide + 4 L-Glutamine + 4 ATP + 4 H2O <=> Adenosyl cobyrinate hexaamide + 4 L-Glutamate + 4 Orthophosphate + 4 ADP (R05225, EC 6.3.5.10). Catalysed by adenosylcobyric acid synthase: M634_22605.
3. Adenosyl cobyrinate hexaamide => Adenosyl cobinamide. ATP + Adenosyl cobyrinate hexaamide + (R)-1-Aminopropan-2-ol <=> ADP + Orthophosphate + Adenosyl cobinamide (R07302, EC 6.3.1.10). Catalysed by adenosylcobinamide-phosphate synthase: M634_04285.
4. Adenosyl cobinamide => Adenosyl cobinamide phosphate. Adenosyl cobinamide + ATP <=> Adenosyl cobinamide phosphate + ADP (R05221, EC 2.7.1.156). Catalysed by adenosylcobinamide kinase / adenosylcobinamide-phosphate guanylyltransferase: M634_08440. Alternatively: Adenosyl cobinamide + GTP <=> Adenosyl cobinamide phosphate + GDP (R06558, EC 2.7.1.156). Catalysed by adenosylcobinamide kinase / adenosylcobinamide-phosphate guanylyltransferase: M634_08440.
* Alternative to steps 3-4: Adenosyl cobyrinate hexaamide => Adenosyl cobinamide phosphate. Adenosyl cobyrinate hexaamide + D-1-Aminopropan-2-ol O-phosphate + ATP <=> Adenosyl cobinamide phosphate + ADP + Orthophosphate (R06529, EC 6.3.1.10). Catalysed by adenosylcobinamide-phosphate synthase: M634_04285.
5. Adenosyl cobinamide phosphate => Adenosine-GDP-cobinamide. Adenosyl cobinamide phosphate + GTP <=> Adenosine-GDP-cobinamide + Diphosphate (R05222, EC 2.7.7.62). Catalysed by adenosylcobinamide kinase / adenosylcobinamide-phosphate guanylyltransferase: M634_08440.
6. New starting compound: Dimethylbenzimidazole => N1-(5-Phospho-alpha-D-ribosyl)-5,6-dimethylbenzimidazole. Nicotinate D-ribonucleotide + Dimethylbenzimidazole <=> Nicotinate + N1-(5-Phospho-alpha-D-ribosyl)-5,6-dimethylbenzimidazole + H+ (R04148, EC 2.4.2.21). Catalysed by nicotinate-nucleotide--dimethylbenzimidazole phosphoribosyltransferase: M634_08430.
7. N1-(5-Phospho-alpha-D-ribosyl)-5,6-dimethylbenzimidazole => alpha-Ribazole. N1-(5-Phospho-alpha-D-ribosyl)-5,6-dimethylbenzimidazole + H2O <=> alpha-Ribazole + Orthophosphate (R04594, EC 3.1.3.73). Catalysed by alpha-ribazole phosphatase: M634_08445.
8. Adenosine-GDP-cobinamide + alpha-Ribazole => Cobamide coenzyme. Cobamide coenzyme + GMP <=> Adenosine-GDP-cobinamide + alpha-Ribazole (R05223, EC 2.7.8.26). Catalysed by adenosylcobinamide-GDP ribazoletransferase: M634_08435.

## Siroheme biosynthesis, glutamyl-tRNA => siroheme (module M00846, partly present)
1. L-Glutamyl-tRNA(Glu) => (S)-4-Amino-5-oxopentanoate. Reaction R04109 (hemA), as in step 2 of module M00121.
2. (S)-4-Amino-5-oxopentanoate => 5-Aminolevulinate. Reaction R02272 (M634_14760), as in step 3 of module M00121.
3. 5-Aminolevulinate => Porphobilinogen. Reaction R00036 (M634_02520), as in step 4 of module M00121.
4. Porphobilinogen => Hydroxymethylbilane. Reaction R00084 (M634_01460), as in step 5 of module M00121.
5. Hydroxymethylbilane => Uroporphyrinogen III. Reaction R03165 (M634_01465), as in step 6 of module M00121.
6. Uroporphyrinogen III => Precorrin 2. 2 S-Adenosyl-L-methionine + Uroporphyrinogen III <=> 2 S-Adenosyl-L-homocysteine + Precorrin 2 (R03194, EC 2.1.1.107). Catalysed by uroporphyrin-III C-methyltransferase: M634_03450, M634_22825, M634_23200; uroporphyrin-III C-methyltransferase: M634_01470.
7. Precorrin 2 => Sirohydrochlorin. Precorrin 2 + NAD+ <=> Sirohydrochlorin + NADH + H+ (R03947, EC 1.3.1.76). Catalysed by precorrin-2 dehydrogenase: M634_09370.
8. Sirohydrochlorin => Siroheme. Reaction R02864. No gene is listed for this step.

## Further reactions
* Coproporphyrin III => Fe-coproporphyrin III. Fe-coproporphyrin III + 2 H+ <=> Coproporphyrin III + Fe2+ (R11329, EC 4.99.1.9). Catalysed by protoporphyrin/coproporphyrin ferrochelatase: M634_06130.
* Cob(I)yrinate a,c diamide => Adenosyl cobyrinate a,c diamide. Cob(I)yrinate a,c diamide + ATP <=> Adenosyl cobyrinate a,c diamide + Triphosphate (R05220, EC 2.5.1.17). Catalysed by cob(I)alamin adenosyltransferase: M634_12525.
* Uroporphyrinogen I => Coproporphyrinogen I. Uroporphyrinogen I <=> Coproporphyrinogen I + 4 CO2 (R04972, EC 4.1.1.37). Catalysed by uroporphyrinogen decarboxylase: hemE.
* Fe2+ => Fe3+. Oxygen + 4 Fe2+ + 4 H+ <=> 4 Fe3+ + 2 H2O (R00078, EC 1.16.3.1). Catalysed by bacterioferritin: M634_00320.
* Heme => Heme O. Heme + H2O + trans,trans-Farnesyl diphosphate <=> Heme O + Diphosphate (R07411, EC 2.5.1.141). Catalysed by heme o synthase: M634_23390, M634_23820.
* Heme O => Heme A. Heme O + H2O + 2 Acceptor <=> Heme A + 2 Reduced acceptor (R07412, EC 1.17.99.9). Catalysed by heme a synthase: M634_23825.
* Heme => Biliverdin-IX-delta + Fe2+. Heme + 3 Reduced acceptor + 3 Oxygen <=> Biliverdin-IX-delta + CO + Fe2+ + 3 Acceptor + 3 H2O (R11816, EC 1.14.99.58). Catalysed by heme oxygenase (biliverdin-IX-beta and delta-forming): M634_24320.
* Heme => Biliverdin-IX-beta + Fe2+. Heme + 3 Reduced acceptor + 3 Oxygen <=> Biliverdin-IX-beta + CO + Fe2+ + 3 Acceptor + 3 H2O (R11817, EC 1.14.99.58). Catalysed by heme oxygenase (biliverdin-IX-beta and delta-forming): M634_24320.
* Cob(I)alamin => Cobamide coenzyme. ATP + Cob(I)alamin <=> Triphosphate + Cobamide coenzyme (R01492, EC 2.5.1.17). Catalysed by cob(I)alamin adenosyltransferase: M634_12525.
* Cobinamide => Adenosyl cobinamide. ATP + Cobinamide <=> Triphosphate + Adenosyl cobinamide (R07268, EC 2.5.1.17). Catalysed by cob(I)alamin adenosyltransferase: M634_12525.

## Modules complete in this genome
* Heme biosynthesis, plants and bacteria, glutamate => heme (M00121)
* Cobalamin biosynthesis, cobyrinate a,c-diamide => cobalamin (M00122)
